reduced_model_WT_P2_Bio143 (LewisLabUCSD/iCHO3K): BUTANOATE METABOLISM
Organism: an organism or community that the file does not name
5 reactions and 10 genes.

reaction | equation | compartment | EC | gene rule | PMID
Butanoyl-CoA:oxygen 2-oxidoreductase | flavin adenine dinucleotide oxidized + butanoyl-coa => flavin adenine dinucleotide reduced + crotonoyl-coa | mitochondrion | 1.3.3.6, 1.3.8.1, 1.3.8.7 | Acads or Acadm or Acadsb or Acad11 or Acad9 | -
3-hydroxybutyryl-CoA dehydratase, mitochondrial | h2o + crotonoyl-coa <=> (r)-3-hydroxybutanoyl-coa(4-) | mitochondrion | 4.2.1.55 | Echdc2 | -
(R)-3-Hydroxybutanoate:NAD+ oxidoreductase | nicotinamide adenine dinucleotide + (r)-3-hydroxybutanoate <=> proton + nicotinamide adenine dinucleotide - reduced + acetoacetate | mitochondrion | 1.1.1.30 | Bdh1 or Bdh1 | -
2-Hydroxyglutarate:(acceptor) 2-oxidoreductase | flavin adenine dinucleotide oxidized + 2-hydroxyglutarate => 2-oxoglutarate + flavin adenine dinucleotide reduced | mitochondrion | 1.1.99.2 | L2hgdh or D2hgdh | -
HMR_0719 | proton + nicotinamide adenine dinucleotide - reduced + 2-oxoglutarate => nicotinamide adenine dinucleotide + 2-hydroxyglutarate | cytosol | - | Phgdh | -

Genes: Acads, Acadm, Acadsb, Acad11, Acad9, Echdc2, Bdh1, L2hgdh, D2hgdh, Phgdh